AGORA2 Streptococcus mutans TCI 153: Glycerophospholipid metabolism
Organism: Streptococcus mutans TCI 153
129 reactions and 39 genes.

1. 14-methyl-hexa-decanoyl-ACP[acyl-carrier-protein] transferase (AIHPDCOATA), EC 2.3.1.180
   14-methyl-hexa-decanoyl-ACP + CoA ⇌ acyl carrier protein + fa12coa,Anteiso-C17:0 CoA Anteisoheptadecanoyl-CoA  (cytosol)
   Genes: K7M_RS0106120 or K7M_RS0106080 or K7M_RS0107880 or WP_002268090.1

2. 2-methylbutanoyl-CoA[acyl-carrier-protein] transferase (2MBCOATA), EC 2.3.1.180
   2-methylbutanoyl-CoA(4-) + acyl carrier protein ⇌ 2-methylbutanoyl-ACP,2-methylbutyryl-ACP + CoA  (cytosol)
   Genes: K7M_RS0106120 or K7M_RS0106080 or K7M_RS0107880 or WP_002268090.1

3. 12-methyl-tetra-decanoyl-ACP[acyl-carrier-protein] transferase (AIPDCOATA), EC 2.3.1.180
   12-methyl-tetra-decanoyl-ACP + CoA ⇌ acyl carrier protein + fa4coa,Anteiso-C15:0 CoA Anteisopentadecanoyl-CoA  (cytosol)
   Genes: WP_002268090.1 or K7M_RS0107880 or K7M_RS0106120 or K7M_RS0106080

4. 2-methylpropionyl-CoA[acyl-carrier-protein] transferase (IBCOATA), EC 2.3.1.180
   acyl carrier protein + isobutyryl-CoA(4-) ⇌ 2-methylpropionyl-ACP,isobutyryl-ACP + CoA  (cytosol)
   Genes: K7M_RS0106080 or K7M_RS0106120 or K7M_RS0107880 or WP_002268090.1

5. 14-methyl-pentadecanoyl-ACP[acyl-carrier-protein] transferase (IHDCOATA), EC 2.3.1.180
   14-methyl-pentadecanoyl-ACP + CoA ⇌ acyl carrier protein + fa6coa,Iso-C16:0 CoA Isohexadecanoyl-CoA  (cytosol)
   Genes: K7M_RS0106120 or K7M_RS0106080 or K7M_RS0107880 or WP_002268090.1

6. 15-methyl-hexa-decanoyl-ACP[acyl-carrier-protein] transferase (IHPDCOATA), EC 2.3.1.180
   15-methyl-hexa-decanoyl-ACP + CoA ⇌ acyl carrier protein + fa11coa, Iso-C17:0 CoA Isoheptadecanoyl-CoA  (cytosol)
   Genes: WP_002268090.1 or K7M_RS0106080 or K7M_RS0106120 or K7M_RS0107880

7. 13-methyl-tetra-decanoyl-ACP[acyl-carrier-protein] transferase (IPDCOATA), EC 2.3.1.180
   13-methyl-tetra-decanoyl-ACP + CoA ⇌ acyl carrier protein + fa3coa,Iso-C15:0 CoA Isopentadecanoyl-CoA  (cytosol)
   Genes: K7M_RS0106080 or K7M_RS0106120 or K7M_RS0107880 or WP_002268090.1

8. 12-methyl-tridecanoyl-ACP[acyl-carrier-protein] transferase (ITDCOATA), EC 2.3.1.180
   12-methyl-tridecanoyl-ACP + CoA ⇌ acyl carrier protein + fa1coa,Iso-C14:0 CoA Isotetradecanoyl-CoA  (cytosol)
   Genes: WP_002268090.1 or K7M_RS0107880 or K7M_RS0106120 or K7M_RS0106080

9. 3-methylbutanoyl-CoA[acyl-carrier-protein] transferase (IVCOATA), EC 2.3.1.180
   acyl carrier protein + Isovaleryl-CoA ⇌ 3-methylbutanoyl-ACP,isovaleryl-ACP + CoA  (cytosol)
   Genes: K7M_RS0106120 or K7M_RS0106080 or K7M_RS0107880 or WP_002268090.1

10. hexadecanoyl-ACP[acyl-carrier-protein] transferase (PMTCOATA), EC 2.3.1.180
   CoA + Palmitoyl-ACP (n-C16:0ACP) ⇌ acyl carrier protein + Palmitoyl-CoA (n-C16:0CoA)  (cytosol)
   Genes: WP_002268090.1 or K7M_RS0106080 or K7M_RS0106120 or K7M_RS0107880

11. stearyl-ACP[acyl-carrier-protein] transferase (STCOATA), EC 2.3.1.180
   CoA + Octadecanoyl-ACP (n-C18:0ACP) ⇌ acyl carrier protein + Stearoyl-CoA (n-C18:0CoA)  (cytosol)
   Genes: K7M_RS0106120 or K7M_RS0107880 or K7M_RS0106080 or WP_002268090.1

12. tetradecanoyl-ACP[acyl-carrier-protein] transferase (TDCOATA), EC 2.3.1.180
   CoA + Myristoyl-ACP (n-C14:0ACP) ⇌ acyl carrier protein + Tetradecanoyl-CoA (n-C14:0CoA)  (cytosol)
   Genes: K7M_RS0107880 or K7M_RS0106120 or K7M_RS0106080 or WP_002268090.1

13. myristoyl-1-acylglycerol-3-phosphate O-acyltransferase (ACOAAGPAT140), EC 2.3.1.51
   1-tetradecanoyl-sn-glycerol 3-phosphate + Tetradecanoyl-CoA (n-C14:0CoA) → CoA + 1,2-ditetradecanoyl-sn-glycerol 3-phosphate  (cytosol)
   Genes: WP_002261917.1 or K7M_RS0102810

14. CDP-diacylglycerol synthetase (n-C14:0) (DASYN140), EC 2.7.7.41
   CTP + H+ + 1,2-ditetradecanoyl-sn-glycerol 3-phosphate → CDP-1,2-ditetradecanoylglycerol + Diphosphate  (cytosol)
   Genes: K7M_RS0107990 or I6L88_RS00795 [WP_002263519.1]

15. Phosphatidylglycerol synthase (n-C14:0) (PGSA140), EC 2.7.8.5
   CDP-1,2-ditetradecanoylglycerol + Glycerol 3-phosphate → CMP + H+ + Phosphatidylglycerophosphate (ditetradecanoyl, n-C14:0)  (cytosol)
   Genes: K7M_RS0109665 or WP_002262451.1

16. phosphatidylglycerol phosphate phosphatase (n-C14:0) (PGPP140), EC 3.1.3.27
   H2O + Phosphatidylglycerophosphate (ditetradecanoyl, n-C14:0) → Phosphatidylglycerol (ditetradecanoyl, n-C14:0) + phosphate  (cytosol)
   Genes: K7M_RS0104030

17. myristoyl-cardiolipin synthase (CLPNS140), EC 2.7.8.-
   2 Phosphatidylglycerol (ditetradecanoyl, n-C14:0) ⇌ cardiolipin (tetratetradecanoyl, n-C14:0) + Glycerol  (cytosol)
   Genes: K7M_RS0104420

18. palmitoyl-cardiolipin synthase (CLPNS160), EC 2.7.8.-
   2 Phosphatidylglycerol (dihexadecanoyl, n-C16:0) ⇌ cardiolipin (tetrahexadecanoyl, n-C16:0) + Glycerol  (cytosol)
   Genes: K7M_RS0104420

19. stearoyl-cardiolipin synthase (CLPNS180), EC 2.7.8.-
   2 Phosphatidylglycerol (dioctadecanoyl, n-C18:0) ⇌ cardiolipin (tetraoctadecanoyl, n-C18:0) + Glycerol  (cytosol)
   Genes: K7M_RS0104420

20. anteisopentadecanoyl-cardiolipin synthase (CLPNSAI15), EC 2.7.8.-
   2 Phosphatidylglycerol (12-methyl-tetradecanoyl, anteiso-C15) ⇌ cardiolipin (12-methyl-tetradecanoyl, anteiso-C15) + Glycerol  (cytosol)
   Genes: K7M_RS0104420

21. anteisoheptadecanoyl-cardiolipin synthase (CLPNSAI17), EC 2.7.8.-
   2 Phosphatidylglycerol (14-methyl-hexadecanoyl, anteiso-C17) ⇌ cardiolipin (14-methyl-hexadecanoyl, anteiso-C17) + Glycerol  (cytosol)
   Genes: K7M_RS0104420

22. isotetradecanoyl-cardiolipin synthase (CLPNSI14), EC 2.7.8.-
   2 Phosphatidylglycerol (12-methyltridecanoyl, iso-C14) ⇌ cardiolipin (12-methyl-tridecanoyl, iso-C14) + Glycerol  (cytosol)
   Genes: K7M_RS0104420

23. isopentadecanoyl-cardiolipin synthase (CLPNSI15), EC 2.7.8.-
   2 Phosphatidylglycerol (13-methyltetradecanoyl, iso-C15) ⇌ cardiolipin (13-methyl-tetradecanoyl, iso-C15) + Glycerol  (cytosol)
   Genes: K7M_RS0104420

24. isohexadecanoyl-cardiolipin synthase (CLPNSI16), EC 2.7.8.-
   2 Phosphatidylglycerol (14-methylpentadecanoyl, iso-C16) ⇌ cardiolipin (14-methyl-pentadecanoyl, iso-C16) + Glycerol  (cytosol)
   Genes: K7M_RS0104420

25. isoheptadecanoyl-cardiolipin synthase (CLPNSI17), EC 2.7.8.-
   2 Phosphatidylglycerol (15-methyl-hexadecanoyl, iso-C17) ⇌ cardiolipin (15-methyl-hexadecanoyl, iso-C17) + Glycerol  (cytosol)
   Genes: K7M_RS0104420

26. Glycerol dehydrogenase (GLYCDx), EC 1.1.1.6
   Glycerol + NAD+ → glycerone + H+ + NADH  (cytosol)
   Genes: (I6L88_RS06615 [WP_002263029.1] or K7M_RS0102215 or K7M_RS0105960 or I6L88_RS03000 [WP_002263718.1]) or (I6L88_RS03000 [WP_002263718.1] or I6L88_RS06615 [WP_002263029.1] or K7M_RS0102215 or K7M_RS0105960)

27. stearoyl-1-acylglycerol-3-phosphate O-acyltransferase (ACOAAGPAT180), EC 2.3.1.51
   1-octadecanoyl-sn-glycerol 3-phosphate + Stearoyl-CoA (n-C18:0CoA) → CoA + 1,2-dioctadecanoyl-sn-glycerol 3-phosphate  (cytosol)
   Genes: WP_002261917.1 or K7M_RS0102810

28. CDP-diacylglycerol synthetase (n-C18:0) (DASYN180), EC 2.7.7.41
   CTP + H+ + 1,2-dioctadecanoyl-sn-glycerol 3-phosphate → CDP-1,2-dioctadecanoylglycerol + Diphosphate  (cytosol)
   Genes: I6L88_RS00795 [WP_002263519.1] or K7M_RS0107990

29. Phosphatidylglycerol synthase (n-C18:0) (PGSA180), EC 2.7.8.5
   CDP-1,2-dioctadecanoylglycerol + Glycerol 3-phosphate → CMP + H+ + Phosphatidylglycerophosphate (dioctadecanoyl, n-C18:0)  (cytosol)
   Genes: WP_002262451.1 or K7M_RS0109665

30. phosphatidylglycerol phosphate phosphatase (n-C18:0) (PGPP180), EC 3.1.3.27
   H2O + Phosphatidylglycerophosphate (dioctadecanoyl, n-C18:0) → Phosphatidylglycerol (dioctadecanoyl, n-C18:0) + phosphate  (cytosol)
   Genes: K7M_RS0104030

31. Phosphatidylserine syntase (n-C18:0) (PSSA180), EC 2.7.8.8
   CDP-1,2-dioctadecanoylglycerol + L-serine → CMP + H+ + phosphatidylserine (dioctadecanoyl, n-C18:0)  (cytosol)

32. Phosphatidylserine decarboxylase (n-C18:0) (PSD180), EC 4.1.1.65
   H+ + phosphatidylserine (dioctadecanoyl, n-C18:0) → CO2 + phosphatidylethanolamine (dioctadecanoyl, n-C18:0)  (cytosol)

33. Phosphatidate phosphatase (n-C18:0) (PAPA180), EC 3.1.3.4
   H2O + 1,2-dioctadecanoyl-sn-glycerol 3-phosphate → 1,2-Diacyl-sn-glycerol (dioctadecanoyl, n-C18:0) + phosphate  (cytosol)

34. diacylglycerol kinase (n-C18:0) (DAGK180), EC 2.7.1.107
   1,2-Diacyl-sn-glycerol (dioctadecanoyl, n-C18:0) + ATP → ADP + H+ + 1,2-dioctadecanoyl-sn-glycerol 3-phosphate  (cytosol)
   Genes: K7M_RS0107300 or I6L88_RS02015 [WP_002262954.1]

35. palmitoyl-1-acylglycerol-3-phosphate O-acyltransferase (ACOAAGPAT160), EC 2.3.1.51
   1-hexadecanoyl-sn-glycerol 3-phosphate + Palmitoyl-CoA (n-C16:0CoA) → CoA + 1,2-dihexadecanoyl-sn-glycerol 3-phosphate  (cytosol)
   Genes: K7M_RS0102810 or WP_002261917.1

36. CDP-diacylglycerol synthetase (n-C16:0) (DASYN160), EC 2.7.7.41
   CTP + H+ + 1,2-dihexadecanoyl-sn-glycerol 3-phosphate → CDP-1,2-dihexadecanoylglycerol + Diphosphate  (cytosol)
   Genes: K7M_RS0107990 or I6L88_RS00795 [WP_002263519.1]

37. Phosphatidylglycerol synthase (n-C16:0) (PGSA160), EC 2.7.8.5
   CDP-1,2-dihexadecanoylglycerol + Glycerol 3-phosphate → CMP + H+ + Phosphatidylglycerophosphate (dihexadecanoyl, n-C16:0)  (cytosol)
   Genes: WP_002262451.1 or K7M_RS0109665

38. phosphatidylglycerol phosphate phosphatase (n-C16:0) (PGPP160), EC 3.1.3.27
   H2O + Phosphatidylglycerophosphate (dihexadecanoyl, n-C16:0) → Phosphatidylglycerol (dihexadecanoyl, n-C16:0) + phosphate  (cytosol)
   Genes: K7M_RS0104030

39. isotetradecanoyl-1-acylglycerol-3-phosphate O-acyltransferase (ACOAAGPATI14), EC 2.3.1.51
   1-isotetradecanoyl-sn-glycerol 3-phosphate (12-methyl-tridecanoyl, iso-C14) + fa1coa,Iso-C14:0 CoA Isotetradecanoyl-CoA → CoA + H+ + 1,2-diisotetradecanoyl-sn-glycerol 3-phosphate (12-methyl-tridecanoyl, iso-C14)  (cytosol)
   Genes: WP_002261917.1 or K7M_RS0102810

40. isotetradecanoyl-phosphatidate cytidylyltransferase (DASYNI14), EC 2.7.7.41
   CTP + H+ + 1,2-diisotetradecanoyl-sn-glycerol 3-phosphate (12-methyl-tridecanoyl, iso-C14) → CDP-1,2-diisotetradecanoylglycerol (12-methyl-tridecanoyl, iso-C14) + Diphosphate  (cytosol)
   Genes: I6L88_RS00795 [WP_002263519.1] or K7M_RS0107990

41. isotetradecanoyl-CDPdiacylglycerolsn-glycerol-3-phosphate 3-phosphatidyltransferase (PGSAI14), EC 2.7.8.5
   CDP-1,2-diisotetradecanoylglycerol (12-methyl-tridecanoyl, iso-C14) + Glycerol 3-phosphate → CMP + H+ + Phosphatidylglycerophosphate (12-methyltridecanoyl, iso-C14)  (cytosol)
   Genes: WP_002262451.1 or K7M_RS0109665

42. isotetradecanoyl-Phosphatidylglycerophosphate phosphohydrolase (PGPPI14), EC 3.1.3.27
   H2O + Phosphatidylglycerophosphate (12-methyltridecanoyl, iso-C14) → Phosphatidylglycerol (12-methyltridecanoyl, iso-C14) + phosphate  (cytosol)
   Genes: K7M_RS0104030

43. isotetradecanoyl-glycerol-3-phosphate O-acyltransferase (G3PATI14), EC 2.3.1.15
   Glycerol 3-phosphate + H+ + fa1coa,Iso-C14:0 CoA Isotetradecanoyl-CoA → 1-isotetradecanoyl-sn-glycerol 3-phosphate (12-methyl-tridecanoyl, iso-C14) + CoA  (cytosol)
   Genes: WP_002263268.1 or (K7M_RS0105485 and K7M_RS0100155)

44. isopentadecanoyl-1-acylglycerol-3-phosphate O-acyltransferase (ACOAAGPATI15), EC 2.3.1.51
   1-isopentadecanoyl-sn-glycerol 3-phosphate (13-methyl-tetradecanoyl, iso-C15) + fa3coa,Iso-C15:0 CoA Isopentadecanoyl-CoA → CoA + H+ + 1,2-diisopentadecanoyl-sn-glycerol 3-phosphate (13-methyl-tetradecanoyl, iso-C15)  (cytosol)
   Genes: WP_002261917.1 or K7M_RS0102810

45. isopentadecanoyl-phosphatidate cytidylyltransferase (DASYNI15), EC 2.7.7.41
   CTP + H+ + 1,2-diisopentadecanoyl-sn-glycerol 3-phosphate (13-methyl-tetradecanoyl, iso-C15) → CDP-1,2-diisopentadecanoylglycerol (13-methyl-tetradecanoyl, iso-C15) + Diphosphate  (cytosol)
   Genes: I6L88_RS00795 [WP_002263519.1] or K7M_RS0107990

46. isopentadecanoyl-CDPdiacylglycerolsn-glycerol-3-phosphate 3-phosphatidyltransferase (PGSAI15), EC 2.7.8.5
   CDP-1,2-diisopentadecanoylglycerol (13-methyl-tetradecanoyl, iso-C15) + Glycerol 3-phosphate → CMP + H+ + Phosphatidylglycerophosphate (13-methyltetradecanoyl, iso-C15)  (cytosol)
   Genes: WP_002262451.1 or K7M_RS0109665

47. isopentadecanoyl-Phosphatidylglycerophosphate phosphohydrolase (PGPPI15), EC 3.1.3.27
   H2O + Phosphatidylglycerophosphate (13-methyltetradecanoyl, iso-C15) → Phosphatidylglycerol (13-methyltetradecanoyl, iso-C15) + phosphate  (cytosol)
   Genes: K7M_RS0104030

48. isopentadecanoyl-glycerol-3-phosphate O-acyltransferase (G3PATI15), EC 2.3.1.15
   Glycerol 3-phosphate + H+ + fa3coa,Iso-C15:0 CoA Isopentadecanoyl-CoA → 1-isopentadecanoyl-sn-glycerol 3-phosphate (13-methyl-tetradecanoyl, iso-C15) + CoA  (cytosol)
   Genes: WP_002263268.1 or (K7M_RS0100155 and K7M_RS0105485)

49. isoheptadecanoyl-1-acylglycerol-3-phosphate O-acyltransferase (ACOAAGPATI17), EC 2.3.1.51
   1-isoheptadecanoyl-sn-glycerol 3-phosphate (15-methyl-hexadecanoyl, iso-C17) + fa11coa, Iso-C17:0 CoA Isoheptadecanoyl-CoA → CoA + 1,2-diisoheptadecanoyl-sn-glycerol 3-phosphate (15-methyl-hexadecanoyl, iso-C17)  (cytosol)
   Genes: WP_002261917.1 or K7M_RS0102810

50. isoheptadecanoyl-phosphatidate cytidylyltransferase (DASYNI17), EC 2.7.7.41
   CTP + H+ + 1,2-diisoheptadecanoyl-sn-glycerol 3-phosphate (15-methyl-hexadecanoyl, iso-C17) → CDP-1,2-diisoheptadecanoylglycerol (15-methyl-hexadecanoyl, iso-C17) + Diphosphate  (cytosol)
   Genes: K7M_RS0107990 or I6L88_RS00795 [WP_002263519.1]

51. isoheptadecanoyl-CDPdiacylglycerolsn-glycerol-3-phosphate 3-phosphatidyltransferase (PGSAI17), EC 2.7.8.5
   CDP-1,2-diisoheptadecanoylglycerol (15-methyl-hexadecanoyl, iso-C17) + Glycerol 3-phosphate → CMP + H+ + Phosphatidylglycerophosphate (15-methyl-hexadecanoyl, iso-C17)  (cytosol)
   Genes: WP_002262451.1 or K7M_RS0109665

52. isoheptadecanoyl-Phosphatidylglycerophosphate phosphohydrolase (PGPPI17), EC 3.1.3.27
   H2O + Phosphatidylglycerophosphate (15-methyl-hexadecanoyl, iso-C17) → Phosphatidylglycerol (15-methyl-hexadecanoyl, iso-C17) + phosphate  (cytosol)
   Genes: K7M_RS0104030

53. isoheptadecanoyl-CDPdiacylglycerol-serine O-phosphatidyltransferase (PSSAI17), EC 2.7.8.8
   CDP-1,2-diisoheptadecanoylglycerol (15-methyl-hexadecanoyl, iso-C17) + L-serine → CMP + H+ + Phosphatidylserine (15-methyl-hexadecanoyl, iso-C17)  (cytosol)

54. isoheptadecanoyl-phosphatidylserine decarboxylase (PSDI17), EC 4.1.1.65
   H+ + Phosphatidylserine (15-methyl-hexadecanoyl, iso-C17) → CO2 + Phosphatidylethanolamine (15-methyl-hexadecanoyl, iso-C17)  (cytosol)

55. isoheptadecanoyl-phosphatidic acid phosphatase (PAI17P), EC 3.1.3.4
   H2O + 1,2-diisoheptadecanoyl-sn-glycerol 3-phosphate (15-methyl-hexadecanoyl, iso-C17) → 1,2-Diisoheptadecanoyl-sn-glycerol + phosphate  (cytosol)

56. isoheptadecanoyl-Diacylglycerol kinase (IHDGK), EC 2.7.1.107
   1,2-Diisoheptadecanoyl-sn-glycerol + ATP → ADP + H+ + 1,2-diisoheptadecanoyl-sn-glycerol 3-phosphate (15-methyl-hexadecanoyl, iso-C17)  (cytosol)
   Genes: I6L88_RS02015 [WP_002262954.1] or K7M_RS0107300

57. isoheptadecanoyl-glycerol-3-phosphate O-acyltransferase (G3PATI17), EC 2.3.1.15
   Glycerol 3-phosphate + fa11coa, Iso-C17:0 CoA Isoheptadecanoyl-CoA → 1-isoheptadecanoyl-sn-glycerol 3-phosphate (15-methyl-hexadecanoyl, iso-C17) + CoA  (cytosol)
   Genes: WP_002263268.1 or (K7M_RS0105485 and K7M_RS0100155)

58. isohexadecanoyl-1-acylglycerol-3-phosphate O-acyltransferase (ACOAAGPATI16), EC 2.3.1.51
   1-isohexadecanoyl-sn-glycerol 3-phosphate (14-methyl-pentadecanoyl, iso-C16) + fa6coa,Iso-C16:0 CoA Isohexadecanoyl-CoA → CoA + H+ + 1,2-diisohexadecanoyl-sn-glycerol 3-phosphate (14-methyl-pentadecanoyl, iso-C16)  (cytosol)
   Genes: WP_002261917.1 or K7M_RS0102810

59. isohexadecanoyl-phosphatidate cytidylyltransferase (DASYNI16), EC 2.7.7.41
   CTP + H+ + 1,2-diisohexadecanoyl-sn-glycerol 3-phosphate (14-methyl-pentadecanoyl, iso-C16) → CDP-1,2-diisohexadecanoylglycerol (14-methyl-pentadecanoyl, iso-C16) + Diphosphate  (cytosol)
   Genes: I6L88_RS00795 [WP_002263519.1] or K7M_RS0107990

60. isohexadecanoyl-CDPdiacylglycerolsn-glycerol-3-phosphate 3-phosphatidyltransferase (PGSAI16), EC 2.7.8.5
   CDP-1,2-diisohexadecanoylglycerol (14-methyl-pentadecanoyl, iso-C16) + Glycerol 3-phosphate → CMP + H+ + Phosphatidylglycerophosphate (14-methylpentadecanoyl, iso-C16)  (cytosol)
   Genes: WP_002262451.1 or K7M_RS0109665

61. isohexadecanoyl-Phosphatidylglycerophosphate phosphohydrolase (PGPPI16), EC 3.1.3.27
   H2O + Phosphatidylglycerophosphate (14-methylpentadecanoyl, iso-C16) → Phosphatidylglycerol (14-methylpentadecanoyl, iso-C16) + phosphate  (cytosol)
   Genes: K7M_RS0104030

62. isohexadecanoyl-glycerol-3-phosphate O-acyltransferase (G3PATI16), EC 2.3.1.15
   Glycerol 3-phosphate + H+ + fa6coa,Iso-C16:0 CoA Isohexadecanoyl-CoA → 1-isohexadecanoyl-sn-glycerol 3-phosphate (14-methyl-pentadecanoyl, iso-C16) + CoA  (cytosol)
   Genes: WP_002263268.1 or (K7M_RS0100155 and K7M_RS0105485)

63. anteisopentadecanoyl-1-acylglycerol-3-phosphate O-acyltransferase (ACOAAGPATAI15), EC 2.3.1.51
   1-anteisopentadecanoyl-sn-glycerol 3-phosphate (12-methyl-tetradecanoyl, anteiso-C15) + fa4coa,Anteiso-C15:0 CoA Anteisopentadecanoyl-CoA → CoA + H+ + 1,2-dianteisopentadecanoyl-sn-glycerol 3-phosphate (12-methyl-tetradecanoyl, anteiso-C15)  (cytosol)
   Genes: WP_002261917.1 or K7M_RS0102810

64. anteisopentadecanoyl-phosphatidate cytidylyltransferase (DASYNAI15), EC 2.7.7.41
   CTP + H+ + 1,2-dianteisopentadecanoyl-sn-glycerol 3-phosphate (12-methyl-tetradecanoyl, anteiso-C15) → CDP-1,2-dianteisopentadecanoylglycerol (12-methyl-tetradecanoyl, anteiso-C15) + Diphosphate  (cytosol)
   Genes: K7M_RS0107990 or I6L88_RS00795 [WP_002263519.1]

65. anteisopentadecanoyl-CDPdiacylglycerolsn-glycerol-3-phosphate 3-phosphatidyltransferase (PGSAAI15), EC 2.7.8.5
   CDP-1,2-dianteisopentadecanoylglycerol (12-methyl-tetradecanoyl, anteiso-C15) + Glycerol 3-phosphate → CMP + H+ + Phosphatidylglycerophosphate (12-methyl-tetradecanoyl, anteiso-C15)  (cytosol)
   Genes: K7M_RS0109665 or WP_002262451.1

66. anteisopentadecanoyl-Phosphatidylglycerophosphate phosphohydrolase (PGPPAI15), EC 3.1.3.27
   H2O + Phosphatidylglycerophosphate (12-methyl-tetradecanoyl, anteiso-C15) → Phosphatidylglycerol (12-methyl-tetradecanoyl, anteiso-C15) + phosphate  (cytosol)
   Genes: K7M_RS0104030

67. anteisopentadecanoyl-glycerol-3-phosphate O-acyltransferase (G3PATAI15), EC 2.3.1.15
   fa4coa,Anteiso-C15:0 CoA Anteisopentadecanoyl-CoA + Glycerol 3-phosphate + H+ → 1-anteisopentadecanoyl-sn-glycerol 3-phosphate (12-methyl-tetradecanoyl, anteiso-C15) + CoA  (cytosol)
   Genes: WP_002263268.1 or (K7M_RS0100155 and K7M_RS0105485)

68. anteisoheptadecanoyl-1-acylglycerol-3-phosphate O-acyltransferase (ACOAAGPATAI17), EC 2.3.1.51
   1-anteisoheptadecanoyl-sn-glycerol 3-phosphate (14-methyl-hexadecanoyl, anteiso-C17) + fa12coa,Anteiso-C17:0 CoA Anteisoheptadecanoyl-CoA → CoA + 1,2-dianteisoheptadecanoyl-sn-glycerol 3-phosphate (14-methyl-hexadecanoyl, anteiso-C17)  (cytosol)
   Genes: WP_002261917.1 or K7M_RS0102810

69. anteisoheptadecanoyl-phosphatidate cytidylyltransferase (DASYNAI17), EC 2.7.7.41
   CTP + H+ + 1,2-dianteisoheptadecanoyl-sn-glycerol 3-phosphate (14-methyl-hexadecanoyl, anteiso-C17) → CDP-1,2-dianteisoheptadecanoylglycerol (14-methyl-hexadecanoyl, anteiso-C17) + Diphosphate  (cytosol)
   Genes: I6L88_RS00795 [WP_002263519.1] or K7M_RS0107990

70. anteisoheptadecanoyl-CDPdiacylglycerolsn-glycerol-3-phosphate 3-phosphatidyltransferase (PGSAAI17), EC 2.7.8.5
   CDP-1,2-dianteisoheptadecanoylglycerol (14-methyl-hexadecanoyl, anteiso-C17) + Glycerol 3-phosphate → CMP + H+ + Phosphatidylglycerophosphate (14-methyl-hexadecanoyl, anteiso-C17)  (cytosol)
   Genes: WP_002262451.1 or K7M_RS0109665

71. anteisoheptadecanoyl-Phosphatidylglycerophosphate phosphohydrolase (PGPPAI17), EC 3.1.3.27
   H2O + Phosphatidylglycerophosphate (14-methyl-hexadecanoyl, anteiso-C17) → Phosphatidylglycerol (14-methyl-hexadecanoyl, anteiso-C17) + phosphate  (cytosol)
   Genes: K7M_RS0104030

72. anteisoheptadecanoyl-CDPdiacylglycerol-serine O-phosphatidyltransferase (PSSAAI17), EC 2.7.8.8
   CDP-1,2-dianteisoheptadecanoylglycerol (14-methyl-hexadecanoyl, anteiso-C17) + L-serine → CMP + H+ + Phosphatidylserine (14-methyl-hexadecanoyl, anteiso-C17)  (cytosol)

73. anteisoheptadecanoyl-phosphatidylserine decarboxylase (PSDAI17), EC 4.1.1.65
   H+ + Phosphatidylserine (14-methyl-hexadecanoyl, anteiso-C17) → CO2 + Phosphatidylethanolamine (14-methyl-hexadecanoyl, anteiso-C17)  (cytosol)

74. anteisoheptadecanoyl-phosphatidic acid phosphatase (PAAI17P), EC 3.1.3.4
   H2O + 1,2-dianteisoheptadecanoyl-sn-glycerol 3-phosphate (14-methyl-hexadecanoyl, anteiso-C17) → 1,2-Dianteisoheptadecanoyl-sn-glycerol + phosphate  (cytosol)

75. anteisoheptadecanoyl-UDP-glucosyltransferase (monoglucosyl) (AIHDUDPMG)
   1,2-Dianteisoheptadecanoyl-sn-glycerol + UDPglucose ⇌ H+ + Monoglucosyl-1,2 dianteisoheptadecanoylglycerol + UDP  (cytosol)

76. anteisoheptadecanoyl-UDP-glucosyltransferase (diglucosyl) (AIHDUPDG)
   Monoglucosyl-1,2 dianteisoheptadecanoylglycerol + UDPglucose ⇌ Diglucosyl-1,2 dianteisoheptadecanoylglycerol + H+ + UDP  (cytosol)

77. anteisoheptadecanoyl-Diacylglycerol kinase (IAHDGK), EC 2.7.1.107
   1,2-Dianteisoheptadecanoyl-sn-glycerol + ATP → ADP + H+ + 1,2-dianteisoheptadecanoyl-sn-glycerol 3-phosphate (14-methyl-hexadecanoyl, anteiso-C17)  (cytosol)
   Genes: K7M_RS0107300 or I6L88_RS02015 [WP_002262954.1]

78. anteisoheptadecanoyl-glycerol-3-phosphate O-acyltransferase (G3PATAI17), EC 2.3.1.15
   fa12coa,Anteiso-C17:0 CoA Anteisoheptadecanoyl-CoA + Glycerol 3-phosphate → 1-anteisoheptadecanoyl-sn-glycerol 3-phosphate (14-methyl-hexadecanoyl, anteiso-C17) + CoA  (cytosol)
   Genes: WP_002263268.1 or (K7M_RS0105485 and K7M_RS0100155)

79. apolipoprotein N acyl transferase (APAT), EC 2.3.1.-
   Acetyl-CoA + H2O + 2,3,4,5-Tetrahydrodipicolinate ⇌ N Acetyl L 2 amino 6 oxopimelate + CoA  (cytosol)
   Genes: WP_002262903.1 or K7M_RS0101375

80. diacylglycerol kinase (n-C12:0) (DAGK120), EC 2.7.1.107
   1,2-Diacyl-sn-glycerol (didodecanoyl, n-C12:0) + ATP → ADP + H+ + 1,2-didodecanoyl-sn-glycerol 3-phosphate  (cytosol)
   Genes: I6L88_RS02015 [WP_002262954.1] or K7M_RS0107300

81. CDP-diacylglycerol synthetase (n-C12:0) (DASYN120), EC 2.7.7.41
   CTP + H+ + 1,2-didodecanoyl-sn-glycerol 3-phosphate → CDP-1,2-didodecanoylglycerol + Diphosphate  (cytosol)
   Genes: K7M_RS0107990 or I6L88_RS00795 [WP_002263519.1]

82. Phosphatidylglycerol synthase (n-C12:0) (PGSA120), EC 2.7.8.5
   CDP-1,2-didodecanoylglycerol + Glycerol 3-phosphate → CMP + H+ + Phosphatidylglycerophosphate (didodecanoyl, n-C12:0)  (cytosol)
   Genes: WP_002262451.1 or K7M_RS0109665

83. phosphatidylglycerol phosphate phosphatase (n-C14:0) (PGPP120), EC 3.1.3.27
   H2O + Phosphatidylglycerophosphate (didodecanoyl, n-C12:0) → Phosphatidylglycerol (didodecanoyl, n-C12:0) + phosphate  (cytosol)
   Genes: K7M_RS0104030

84. diacylglycerol kinase (n-C14:0) (DAGK140), EC 2.7.1.107
   1,2-Diacyl-sn-glycerol (ditetradecanoyl, n-C14:0) + ATP → ADP + H+ + 1,2-ditetradecanoyl-sn-glycerol 3-phosphate  (cytosol)
   Genes: K7M_RS0107300 or I6L88_RS02015 [WP_002262954.1]

85. diacylglycerol kinase (n-C14:1) (DAGK141), EC 2.7.1.107
   1,2-Diacyl-sn-glycerol (ditetradec-7-enoyl, n-C14:1) + ATP → ADP + H+ + 1,2-ditetradec-7-enoyl-sn-glycerol 3-phosphate  (cytosol)
   Genes: K7M_RS0107300 or I6L88_RS02015 [WP_002262954.1]

86. CDP-diacylglycerol synthetase (n-C14:1) (DASYN141), EC 2.7.7.41
   CTP + H+ + 1,2-ditetradec-7-enoyl-sn-glycerol 3-phosphate → CDP-1,2-ditetradec-7-enoylglycerol + Diphosphate  (cytosol)
   Genes: I6L88_RS00795 [WP_002263519.1] or K7M_RS0107990

87. Phosphatidylglycerol synthase (n-C14:1) (PGSA141), EC 2.7.8.5
   CDP-1,2-ditetradec-7-enoylglycerol + Glycerol 3-phosphate → CMP + H+ + Phosphatidylglycerophosphate (ditetradec-7-enoyl, n-C14:1)  (cytosol)
   Genes: K7M_RS0109665 or WP_002262451.1

88. phosphatidylglycerol phosphate phosphatase (n-C14:1) (PGPP141), EC 3.1.3.27
   H2O + Phosphatidylglycerophosphate (ditetradec-7-enoyl, n-C14:1) → Phosphatidylglycerol (ditetradec-7-enoyl, n-C14:1) + phosphate  (cytosol)
   Genes: K7M_RS0104030

89. diacylglycerol kinase (n-C16:0) (DAGK160), EC 2.7.1.107
   1,2-Diacyl-sn-glycerol (dihexadecanoyl, n-C16:0) + ATP → ADP + H+ + 1,2-dihexadecanoyl-sn-glycerol 3-phosphate  (cytosol)
   Genes: K7M_RS0107300 or I6L88_RS02015 [WP_002262954.1]

90. diacylglycerol kinase (n-C16:1) (DAGK161), EC 2.7.1.107
   1,2-Diacyl-sn-glycerol (dihexadec-9-enoyl, n-C16:1) + ATP → ADP + H+ + 1,2-dihexadec-9-enoyl-sn-glycerol 3-phosphate  (cytosol)
   Genes: I6L88_RS02015 [WP_002262954.1] or K7M_RS0107300

91. CDP-diacylglycerol synthetase (n-C16:1) (DASYN161), EC 2.7.7.41
   CTP + H+ + 1,2-dihexadec-9-enoyl-sn-glycerol 3-phosphate → CDP-1,2-dihexadec-9-enoylglycerol + Diphosphate  (cytosol)
   Genes: I6L88_RS00795 [WP_002263519.1] or K7M_RS0107990

92. Phosphatidylglycerol synthase (n-C16:1) (PGSA161), EC 2.7.8.5
   CDP-1,2-dihexadec-9-enoylglycerol + Glycerol 3-phosphate → CMP + H+ + Phosphatidylglycerophosphate (dihexadec-9-enoyl, n-C16:1)  (cytosol)
   Genes: WP_002262451.1 or K7M_RS0109665

93. phosphatidylglycerol phosphate phosphatase (n-C16:1) (PGPP161), EC 3.1.3.27
   H2O + Phosphatidylglycerophosphate (dihexadec-9-enoyl, n-C16:1) → Phosphatidylglycerol (dihexadec-9-enoyl, n-C16:1) + phosphate  (cytosol)
   Genes: K7M_RS0104030

94. diacylglycerol kinase (n-C18:1) (DAGK181), EC 2.7.1.107
   1,2-Diacyl-sn-glycerol (dioctadec-11-enoyl, n-C18:1) + ATP → ADP + H+ + 1,2-dioctadec-11-enoyl-sn-glycerol 3-phosphate  (cytosol)
   Genes: K7M_RS0107300 or I6L88_RS02015 [WP_002262954.1]

95. CDP-diacylglycerol synthetase (n-C18:1) (DASYN181), EC 2.7.7.41
   CTP + H+ + 1,2-dioctadec-11-enoyl-sn-glycerol 3-phosphate → CDP-1,2-dioctadec-11-enoylglycerol + Diphosphate  (cytosol)
   Genes: K7M_RS0107990 or I6L88_RS00795 [WP_002263519.1]

96. Phosphatidylglycerol synthase (n-C18:1) (PGSA181), EC 2.7.8.5
   CDP-1,2-dioctadec-11-enoylglycerol + Glycerol 3-phosphate → CMP + H+ + Phosphatidylglycerophosphate (dioctadec-11-enoyl, n-C18:1)  (cytosol)
   Genes: K7M_RS0109665 or WP_002262451.1

97. phosphatidylglycerol phosphate phosphatase (n-C18:1) (PGPP181), EC 3.1.3.27
   H2O + Phosphatidylglycerophosphate (dioctadec-11-enoyl, n-C18:1) → Phosphatidylglycerol (dioctadec-11-enoyl, n-C18:1) + phosphate  (cytosol)
   Genes: K7M_RS0104030

98. Ethanolamine-Phosphate Cytidylyltransferase (EPCTX), EC 2.7.7.14
   (2-Aminoethyl)phosphonate + CTP + H+ → CMP-2-aminoethylphosphonate + Diphosphate  (cytosol)
   Genes: K7M_RS0108055

99. Glycerophosphodiester Phosphodiesterase (Glycerophosphocholine) (GPDDA1), EC 3.1.4.2, 3.1.4.46
   sn-Glycero-3-phosphocholine + H2O → Choline + Glycerol 3-phosphate + H+  (cytosol)
   Genes: K7M_RS0106220 or WP_002264577.1 or K7M_RS0103275

100. Choline dehydrogenase (NADP) (CHOLDH)
   Choline + NADP+ ⇌ betaine aldehyde + H+ + NADPH  (cytosol)
   Genes: K7M_RS0100695 or K7M_RS0108370

101. Choline Kinase (CHOLK), EC 2.7.1.32
   ATP + Choline → ADP + choline phosphate(1-) + H+  (cytosol)
   Genes: WP_002262028.1 or K7M_RS0100855

102. glycerol-3-phosphate acyltransferase (C12:0) (G3PAT120), EC 2.3.1.15
   Dodecanoyl-ACP (n-C12:0ACP) + Glycerol 3-phosphate → 1-acyl-sn-glycerol 3-phosphate(2-) + acyl carrier protein  (cytosol)
   Genes: WP_002263268.1 or (K7M_RS0105485 and K7M_RS0100155)

103. 1-tetradecanoyl-sn-glycerol 3-phosphate O-acyltransferase (n-C12:0) (AGPAT120), EC 2.3.1.51
   1-acyl-sn-glycerol 3-phosphate(2-) + Dodecanoyl-ACP (n-C12:0ACP) → acyl carrier protein + 1,2-didodecanoyl-sn-glycerol 3-phosphate  (cytosol)
   Genes: WP_002261917.1 or K7M_RS0102810

104. glycerol-3-phosphate acyltransferase (C14:0) (G3PAT140), EC 2.3.1.15
   Glycerol 3-phosphate + Myristoyl-ACP (n-C14:0ACP) → 1-tetradecanoyl-sn-glycerol 3-phosphate + acyl carrier protein  (cytosol)
   Genes: WP_002263268.1 or (K7M_RS0100155 and K7M_RS0105485)

105. 1-tetradecanoyl-sn-glycerol 3-phosphate O-acyltransferase (n-C14:0) (AGPAT140), EC 2.3.1.51
   1-tetradecanoyl-sn-glycerol 3-phosphate + Myristoyl-ACP (n-C14:0ACP) → acyl carrier protein + 1,2-ditetradecanoyl-sn-glycerol 3-phosphate  (cytosol)
   Genes: K7M_RS0102810 or WP_002261917.1

106. glycerol-3-phosphate acyltransferase (C14:1) (G3PAT141), EC 2.3.1.15
   Glycerol 3-phosphate + cis-tetradec-7-enoyl-[acyl-carrier protein] (n-C14:1) → 1-tetradec-7-enoyl-sn-glycerol 3-phosphate + acyl carrier protein  (cytosol)
   Genes: WP_002263268.1 or (K7M_RS0100155 and K7M_RS0105485)

107. 1-tetradec-7-enoyl-sn-glycerol 3-phosphate O-acyltransferase (n-C14:1) (AGPAT141), EC 2.3.1.51
   1-tetradec-7-enoyl-sn-glycerol 3-phosphate + cis-tetradec-7-enoyl-[acyl-carrier protein] (n-C14:1) → acyl carrier protein + 1,2-ditetradec-7-enoyl-sn-glycerol 3-phosphate  (cytosol)
   Genes: WP_002261917.1 or K7M_RS0102810

108. glycerol-3-phosphate acyltransferase (C16:0) (G3PAT160), EC 2.3.1.15
   Glycerol 3-phosphate + Palmitoyl-ACP (n-C16:0ACP) → 1-hexadecanoyl-sn-glycerol 3-phosphate + acyl carrier protein  (cytosol)
   Genes: WP_002263268.1 or (K7M_RS0105485 and K7M_RS0100155)

109. 1-hexadecanoyl-sn-glycerol 3-phosphate O-acyltransferase (n-C16:0) (AGPAT160), EC 2.3.1.51
   1-hexadecanoyl-sn-glycerol 3-phosphate + Palmitoyl-ACP (n-C16:0ACP) → acyl carrier protein + 1,2-dihexadecanoyl-sn-glycerol 3-phosphate  (cytosol)
   Genes: K7M_RS0102810 or WP_002261917.1

110. glycerol-3-phosphate acyltransferase (C16:1) (G3PAT161), EC 2.3.1.15
   Glycerol 3-phosphate + cis-hexadec-9-enoyl-[acyl-carrier protein] (n-C16:1) → 1-hexadec-9-enoyl-sn-glycerol 3-phosphate + acyl carrier protein  (cytosol)
   Genes: WP_002263268.1 or (K7M_RS0100155 and K7M_RS0105485)

111. 1-hexadec-7-enoyl-sn-glycerol 3-phosphate O-acyltransferase (n-C16:1) (AGPAT161), EC 2.3.1.51
   1-hexadec-9-enoyl-sn-glycerol 3-phosphate + cis-hexadec-9-enoyl-[acyl-carrier protein] (n-C16:1) → acyl carrier protein + 1,2-dihexadec-9-enoyl-sn-glycerol 3-phosphate  (cytosol)
   Genes: K7M_RS0102810 or WP_002261917.1

112. glycerol-3-phosphate acyltransferase (C18:0) (G3PAT180), EC 2.3.1.15
   Glycerol 3-phosphate + Octadecanoyl-ACP (n-C18:0ACP) → 1-octadecanoyl-sn-glycerol 3-phosphate + acyl carrier protein  (cytosol)
   Genes: WP_002263268.1 or (K7M_RS0105485 and K7M_RS0100155)

113. 1-octadecanoyl-sn-glycerol 3-phosphate O-acyltransferase (n-C18:0) (AGPAT180), EC 2.3.1.51
   1-octadecanoyl-sn-glycerol 3-phosphate + Octadecanoyl-ACP (n-C18:0ACP) → acyl carrier protein + 1,2-dioctadecanoyl-sn-glycerol 3-phosphate  (cytosol)
   Genes: WP_002261917.1 or K7M_RS0102810

114. glycerol-3-phosphate acyltransferase (C18:1) (G3PAT181), EC 2.3.1.15
   Glycerol 3-phosphate + cis-octadec-11-enoyl-[acyl-carrier protein] (n-C18:1) → 1-octadec-11-enoyl-sn-glycerol 3-phosphate + acyl carrier protein  (cytosol)
   Genes: WP_002263268.1 or (K7M_RS0100155 and K7M_RS0105485)

115. 1-octadec-7-enoyl-sn-glycerol 3-phosphate O-acyltransferase (n-C18:1) (AGPAT181), EC 2.3.1.51
   1-octadec-11-enoyl-sn-glycerol 3-phosphate + cis-octadec-11-enoyl-[acyl-carrier protein] (n-C18:1) → acyl carrier protein + 1,2-dioctadec-11-enoyl-sn-glycerol 3-phosphate  (cytosol)
   Genes: WP_002261917.1 or K7M_RS0102810

116. glycerol-3-phosphate cytidylyltransferase (G3PCT), EC 2.7.7.39
   CTP + Glycerol 3-phosphate + H+ → CDPglycerol + Diphosphate  (cytosol)

117. Glycerol-3-Phosphate Dehydrogenase (NAD) (G3PD1), EC 1.1.1.94
   Glycerol 3-phosphate + NAD+ ⇌ Dihydroxyacetone phosphate + H+ + NADH  (cytosol)
   Genes: K7M_RS0101400 or K7M_RS0101400

118. Alkaline Phosphatase (ALKP), EC 3.1.3.1
   Dihydroxyacetone phosphate + H2O → glycerone + phosphate  (cytosol)
   Genes: WP_002261929.1

119. Acyl-CoA:glycerone-phosphate O-acyltransferase (GPOAT)
   Acyl coenzyme A + Dihydroxyacetone phosphate ⇌ 1-acylglycerone 3-phosphate(2-) + CoA + H+  (cytosol)
   Genes: K7M_RS0106620 or WP_002263079.1

120. glycerol-3-phosphate dehydrogenase (NADP) (G3PD2), EC 1.1.1.94
   Glycerol 3-phosphate + NADP+ → Dihydroxyacetone phosphate + H+ + NADPH  (cytosol)
   Genes: K7M_RS0101400 or K7M_RS0101400

121. Glycerophosphodiester phosphodiesterase (Glycerophosphoethanolamine) (GPDDA2), EC 3.1.4.46
   sn-Glycero-3-phosphoethanolamine + H2O → Ethanolamine + Glycerol 3-phosphate + H+  (cytosol)
   Genes: K7M_RS0103275 or WP_002264577.1 or K7M_RS0106220

122. Glycerophosphodiester phosphodiesterase (Glycerophosphoglycerol) (GPDDA4), EC 3.1.4.46
   Glycerophosphoglycerol + H2O → Glycerol 3-phosphate + Glycerol + H+  (cytosol)
   Genes: K7M_RS0103275 or WP_002264577.1 or K7M_RS0106220

123. anteisopentadecanoyl-Diacylglycerol kinase (IAPDGK), EC 2.7.1.107
   1,2-Dianteisopentadecanoyl-sn-glycerol + ATP → ADP + H+ + 1,2-dianteisopentadecanoyl-sn-glycerol 3-phosphate (12-methyl-tetradecanoyl, anteiso-C15)  (cytosol)
   Genes: K7M_RS0107300 or I6L88_RS02015 [WP_002262954.1]

124. isohexadecanoyl-Diacylglycerol kinase (IHXDGK), EC 2.7.1.107
   1,2-Diisohexadecanoyl-sn-glycerol + ATP → ADP + H+ + 1,2-diisohexadecanoyl-sn-glycerol 3-phosphate (14-methyl-pentadecanoyl, iso-C16)  (cytosol)
   Genes: K7M_RS0107300 or I6L88_RS02015 [WP_002262954.1]

125. isopentadecanoyl-Diacylglycerol kinase (IPDGK), EC 2.7.1.107
   1,2-Diisopentadecanoyl-sn-glycerol + ATP → ADP + H+ + 1,2-diisopentadecanoyl-sn-glycerol 3-phosphate (13-methyl-tetradecanoyl, iso-C15)  (cytosol)
   Genes: I6L88_RS02015 [WP_002262954.1] or K7M_RS0107300

126. isotetradecanoyl-Diacylglycerol kinase (ITDGK), EC 2.7.1.107
   1,2-Diisotetradecanoyl-sn-glycerol + ATP → ADP + H+ + 1,2-diisotetradecanoyl-sn-glycerol 3-phosphate (12-methyl-tridecanoyl, iso-C14)  (cytosol)
   Genes: K7M_RS0107300 or I6L88_RS02015 [WP_002262954.1]

127. Lysolecithin 2,3-acylmutase (LPCHOL23AM)
   2-Acyl-Sn-Glycero-3-Phosphocholine ⇌ lysophosphatidylcholine  (cytosol)
   Genes: WP_002263114.1 or K7M_RS0106440

128. Phosphoethanolamine Cytidyltransferase (PETHCT), EC 2.7.7.14
   CTP + O-phosphonatoethanaminium(1-) + H+ → CDP-ethanolamine(1-) + Diphosphate  (cytosol)
   Genes: K7M_RS0108055

129. Alkyl Acylglycerol Phosphoethanolamine Transferase (AGLPET)
   1-alkyl 2-acylglycerol + CDP-ethanolamine(1-) + H+ → 1-alkyl 2-acylglycerol 3-phosphoethanolamine + CMP + H2O  (cytosol)
   Genes: K7M_RS0102035 or WP_002262090.1